No description (dengxiao01/model_contorl): Tyrosine, Tryptophan, and Phenylalanine Metabolism
Organism: Salinibacter ruber DSM 13855
7 reactions and 7 genes.
The model file names no subsystems; reactions are grouped by the subsystem or pathway that their identifiers have in BiGG, VMH, KEGG or MetaCyc, so a group may be only a fragment of its pathway.

1. mnxr104378, EC 1.1.1.25, 1.1.1.282
   H(+) + 3-dehydroshikimate + NADPH <=> NADP(+) + shikimate  (generic compartment 1)
   Genes: aroE;SRU_2277

2. mnxr104379, EC 2.7.1.71
   3-phosphoshikimate + H(+) + ADP <=> ATP + shikimate  (generic compartment 1)
   Genes: aroK;SRU_0663

3. mnxr145290, EC 4.1.1.48
   CO2 + (1S,2R)-1-C-(indol-3-yl)glycerol 3-phosphate + H2O <=> 1-(2-carboxyphenylamino)-1-deoxy-D-ribulose 5-phosphate + H(+)  (generic compartment 1)
   Genes: trpC;SRU_1667

4. mnxr146590, EC 4.1.99.1
   pyruvate + NH4(+) + indole <=> L-tryptophan + H2O  (generic compartment 1)
   Genes: tnaA;SRU_1708

5. mnxr153354, EC 4.2.3.4
   7-phospho-2-dehydro-3-deoxy-D-arabino-heptonate <=> 3-dehydroquinate + phosphate  (generic compartment 1)
   Genes: aroB;SRU_1526

6. mnxr190678, EC 2.4.2.18
   5-phospho-alpha-D-ribose 1-diphosphate + anthranilate <=> diphosphate + N-(5-phospho-beta-D-ribosyl)anthranilate  (generic compartment 1)
   Genes: trpD;SRU_1666

7. mnxr96709, EC 4.2.3.5
   5-O-(1-carboxyvinyl)-3-phosphoshikimate <=> chorismate + phosphate  (generic compartment 1)
   Genes: aroC;SRU_2063